One subsystem of 160491.19 (emmamglass/Bacterial_Pathogens_GENRE_Database), a genome-scale metabolic model of Streptococcus pyogenes str. Manfredo: 3 reactions and 4 genes.
The model file names no subsystems; reactions are grouped by the subsystem or pathway that their identifiers have in BiGG, VMH, KEGG or MetaCyc, so a group may be only a fragment of its pathway.
The model names genes by KEGG entries, such as achr:C2U31_11105. These are probably homologs, not this organism's own genes.

1. Acetate Kinase (Ec:2.7.2.1), EC 2.7.2.15
   Acetate + ATP <=> Acetylphosphate + ADP  (cytosol)
   Genes: achr:C2U31_11105 or spf:SpyM50092

2. Acetyl-Coa:Phosphate Acetyltransferase, EC 2.3.1.8
   Phosphate + Acetyl-CoA <=> CoA + Acetylphosphate  (cytosol)
   Genes: spf:SpyM50938

3. (5-L-Glutamyl)-Peptide:Taurine 5-Glutamyltransferase, EC 2.3.2.2
   Taurine + (5-L-Glutamyl)-peptide <=> 5-Glutamyl-taurine + Peptide  (cytosol)
   Genes: hpaz:K756_11830

Subsystem: Taurine and hypotaurine metabolism